Cardiolipin Biosynthesis CL(i-15:0/i-16:0/i-18:0/a-21:0) (PW604538)

Organism: Bos taurus
Category: Metabolic
Propagated by homology from PW466166

Description
Cardiolipin (CL) is an important component of the inner mitochondrial membrane where it constitutes about 20% of the total lipid composition. It is essential for the optimal function of numerous enzymes that are involved in mitochondrial energy metabolism (Wikipedia). Cardiolipin biosynthesis occurs mainly in the mitochondria, but there also exists an alternative synthesis route for CDP-diacylglycerol that takes place in the endoplasmic reticulum. This second route may supplement this pathway. All membrane-localized enzymes are coloured dark green in the image. First, dihydroxyacetone phosphate (or glycerone phosphate) from glycolysis is used by the cytosolic enzyme glycerol-3-phosphate dehydrogenase [NAD(+)] to synthesize sn-glycerol 3-phosphate. Second, the mitochondrial outer membrane enzyme glycerol-3-phosphate acyltransferase esterifies an acyl-group to the sn-1 position of sn-glycerol 3-phosphate to form 1-acyl-sn-glycerol 3-phosphate (lysophosphatidic acid or LPA). Third, the enzyme 1-acyl-sn-glycerol-3-phosphate acyltransferase converts LPA into phosphatidic acid (PA or 1,2-diacyl-sn-glycerol 3-phosphate) by esterifying an acyl-group to the sn-2 position of the glycerol backbone. PA is then transferred to the inner mitochondrial membrane to continue cardiolipin synthesis. Fourth, magnesium-dependent phosphatidate cytidylyltransferase catalyzes the conversion of PA into CDP-diacylglycerol. Fifth, CDP-diacylglycerol--glycerol-3-phosphate 3-phosphatidyltransferase synthesizes phosphatidylglycerophosphate (PGP). Sixth, phosphatidylglycerophosphatase and protein-tyrosine phosphatase dephosphorylates PGP to form phosphatidylglycerol (PG). Last, cardiolipin synthase catalyzes the synthesis of cardiolipin by transferring a phosphatidyl group from a second CDP-diacylglycerol to PG. It requires a divalent metal cation cofactor.

Reactions among these elements
1. Dihydroxyacetone phosphate + NADH => Glycerol 3-phosphate + NAD; catalysed by Glycerol-3-phosphate dehydrogenase [NAD(+)], cytoplasmic (GPD1)
2. Isopentadecanoyl-CoA + Glycerol 3-phosphate => Coenzyme A + LysoPA(i-15:0/0:0); catalysed by Glycerol-3-phosphate acyltransferase

Proteins
Glycerol-3-phosphate dehydrogenase [NAD(+)], cytoplasmic (GPD1, Q5EA88); Glycerol-3-phosphate dehydrogenase [NAD(+)], cytoplasmic (GPD1, Q2HJE6); Phosphatidate cytidylyltransferase 2 (CDS2, A0JNC1); CDP-diacylglycerol--glycerol-3-phosphate 3-phosphatidyltransferase, mitochondrial (PGS1, Q2KJ28); Glycerol-3-phosphate acyltransferase; 1-Acyl-sn-glycerol-3-phosphate acyltransferase epsilon; Phosphatidylglycerophosphatase and protein-tyrosine phosphatase 1; Cardiolipin synthase

Genes in the diagram
GPAM, AGPAT4, PTPMT1, CRLS1

Metabolites
CDP-DG(i-15:0/i-16:0); CDP-DG(i-18:0/a-21:0); Coenzyme A; Cytidine monophosphate; Cytidine triphosphate; Dihydroxyacetone phosphate; Glycerol 3-phosphate; Hydrogen Ion; Isohexadecanoyl-CoA; Isopentadecanoyl-CoA; LysoPA(i-15:0/0:0); NAD; NADH; PG(16:0/16:0); Phosphate; Pyrophosphate; Water